AGORA2 Lactobacillus paracasei 32G: CoA synthesis
Organism: Lactobacillus paracasei 32G
10 reactions and 10 genes.
Reactions are grouped by the subsystem they have in other AGORA2 strains.

1. 2 dehydropantoate formaldehyde lyase 3 methyl 2 oxobutanoate forming
   2-Dehydropantoate ⇌ 3-methyl-2-oxobutanoate + formaldehyde  (cytoplasm)
   Genes: LCA32G_RS10745
   MetaNetX MNXR7147

2. acyl-carrier protein synthase, EC 2.7.8.7
   apoprotein + Coenzyme A → acyl carrier protein + proton + adenosine 3,5-bismonophosphate(4-)  (cytoplasm)
   Genes: LCA32G_RS12645 or WP_042745837.1 or LCA32G_RS11720
   MetaNetX MNXR81542

3. 2-dehydropantoate 2-reductase, EC 1.1.1.169
   2-Dehydropantoate + proton + Nicotinamide adenine dinucleotide phosphate - reduced → Nicotinamide adenine dinucleotide phosphate + (R)-Pantoate  (cytoplasm)
   Genes: 1051652.3.1654.peg

4. Pantothenate Kinase, EC 2.7.1.33
   ATP + (R)-Pantothenate → D-4-Phosphopantothenate + ADP + proton  (cytoplasm)
   Genes: 1051652.3.2110_7.peg
   Rhea 16376; KEGG R03018; MetaNetX MNXR103050

5. Phosphopantothenate-Cysteine Ligase, EC 6.3.2.-, 6.3.2.5
   D-4-Phosphopantothenate + ATP + L-cysteine → N-((R)-4-Phosphopantothenoyl)-L-cysteine + AMP + proton + Diphosphate  (cytoplasm)
   Genes: LCA32G_RS08595
   Rhea 25159; KEGG R04230; MetaNetX MNXR103120

6. Phosphopantothenoylcysteine Decarboxylase, EC 4.1.1.36
   N-((R)-4-Phosphopantothenoyl)-L-cysteine + proton → Carbon dioxide + Pantetheine 4-phosphate  (cytoplasm)
   Genes: 1051652.3.1879.peg
   Rhea 16796; KEGG R03269; MetaNetX MNXR103098

7. Phosphopantetheine Adenylyltransferase (Ec 2.7.7.3)
   ATP + proton + Pantetheine 4-phosphate → Dephospho-CoA + Diphosphate  (cytoplasm)
   Genes: 1051652.3.1528_15.peg
   MetaNetX MNXR4514

8. Dephospho Coenzyme A Kinase, EC 2.7.1.24
   ATP + Dephospho-CoA → ADP + Coenzyme A + proton  (cytoplasm)
   Genes: 1051652.3.1965_12.peg
   Rhea 18248; KEGG R00130; MetaNetX MNXR97762

9. ATP:Pantothenate 4-Phosphotransferase, EC 2.7.1.33
   ATP + pantetheine ⇌ ADP + proton + Pantetheine 4-phosphate  (cytoplasm)
   Genes: 1051652.3.2110_7.peg
   MetaNetX MNXR5843

10. (R)-4-Phosphopantothenate:L-Cysteine Ligase Ec:6.3.2.5
   D-4-Phosphopantothenate + CTP + L-cysteine → N-((R)-4-Phosphopantothenoyl)-L-cysteine + CMP + proton + Diphosphate  (cytoplasm)
   Genes: 1051652.3.1879.peg
   MetaNetX MNXR4400

Genes: LCA32G_RS10745, LCA32G_RS12645, WP_042745837.1, LCA32G_RS11720, 1051652.3.1965_12.peg, 1051652.3.1654.peg, 1051652.3.2110_7.peg, 1051652.3.1879.peg, LCA32G_RS08595, 1051652.3.1528_15.peg